Path2Models BMID000000141364: Phenylalanine, tyrosine and tryptophan biosynthesis
Organism: Corynebacterium diphtheriae (strain 31A)
29 reactions and 43 genes.
The model assigns no subsystems; reactions are grouped by the KEGG pathway of their KEGG reaction, so a group may be only a fragment of its pathway. Arrows are two-way because the pipeline did not curate directions.

1. L-serine hydro-lyase [adding 1-C-(indol-3-yl)glycerol 3-phosphate; L-tryptophan and glyceraldehyde-3-phosphate-forming] (MNXR5139_i), EC 4.2.1.20
   H2O + D-glyceraldehyde 3-phosphate + L-tryptophan zwitterion <=> L-serine + (1S,2R)-1-C-(indol-3-yl)glycerol 3-phosphate(2-)  (intracellular)
   Genes: CD31A_2373 or CD31A_2381 or CD31A_2382 or MetaCyc_GH9X_2429_MONOMER or MetaCyc_GH9X_2437_MONOMER

2. (1S,2R)-1-C-(indol-3-yl)glycerol 3-phosphate D-glyceraldehyde-3-phosphate-lyase (MNXR5141_i), EC 4.1.2.8, 4.2.1.20
   indole + D-glyceraldehyde 3-phosphate <=> (1S,2R)-1-C-(indol-3-yl)glycerol 3-phosphate(2-)  (intracellular)
   Genes: CD31A_2382 or MetaCyc_GH9X_2429_MONOMER or MetaCyc_GH9X_2437_MONOMER or MetaCyc_GH9X_2438_MONOMER

3. 1-(2-Carboxyphenylamino)-1-deoxy-D-ribulose-5-phosphate carboxy-lyase(cyclizing) (MNXR3091_i), EC 4.1.1.48
   H(+) + 1-(2-carboxylatophenylamino)-1-deoxy-D-ribulose 5-phosphate(3-) <=> CO(2) + H2O + (1S,2R)-1-C-(indol-3-yl)glycerol 3-phosphate(2-)  (intracellular)
   Genes: CD31A_1571 or CD31A_2377 or MetaCyc_GH9X_1603_MONOMER or MetaCyc_GH9X_2433_MONOMER

4. prephenate hydro-lyase (decarboxylating; phenylpyruvate-forming) (MNXR4404_i), EC 1.3.1.12, 4.2.1.51, 4.2.1.91
   H(+) + prephenate <=> CO(2) + H2O + keto-phenylpyruvate  (intracellular)
   Genes: CD31A_2272 or MetaCyc_GH9X_2325_MONOMER

5. L-arogenate hydro-lyase (decarboxylating; L-phenylalanine-forming) (MNXR8552_i), EC 4.2.1.51, 4.2.1.91
   H(+) + L-arogenate(1-) <=> CO(2) + H2O + L-phenylalanine  (intracellular)
   Genes: CD31A_2272

6. Prephenate:NAD+ oxidoreductase(decarboxylating) (MNXR4402_i), EC 1.3.1.12, 1.3.1.43, 1.3.1.52
   prephenate + NAD(+) <=> NADH(2-) + CO(2) + 3-(4-hydroxyphenyl)pyruvate  (intracellular)
   Genes: CD31A_0239 or MetaCyc_GH9X_249_MONOMER

7. L-tyrosine:2-oxoglutarate aminotransferase (MNXR32524_i), EC 2.6.1.1, 2.6.1.5, 2.6.1.57, 2.6.1.9
   2-oxoglutarate + L-tyrosine zwitterion <=> 3-(4-hydroxyphenyl)pyruvate + L-glutamate  (intracellular)
   Genes: CD31A_0180 or CD31A_1581 or CD31A_1688

8. Prephenate:NADP+ oxidoreductase(decarboxylating) (MNXR4403_i), EC 1.3.1.13, 1.3.1.43
   CO(2) + 3-(4-hydroxyphenyl)pyruvate + NADPH <=> NADP(+) + prephenate  (intracellular)
   Genes: CD31A_0239 or MetaCyc_GH9X_249_MONOMER

9. Shikimate:NADP+ 3-oxidoreductase (MNXR55917_i), EC 1.1.1.25, 1.1.1.282
   H(+) + NADPH + 3-Dehydroshikimate <=> NADP(+) + shikimate  (intracellular)
   Genes: CD31A_1013 or CD31A_1354 or MetaCyc_GH9X_1035_MONOMER or MetaCyc_GH9X_1385_MONOMER

10. ATP:shikimate 3-phosphotransferase (MNXR4842_i), EC 2.7.1.71
   H(+) + 3-phosphoshikimate + ADP <=> ATP + shikimate  (intracellular)
   Genes: CD31A_1352 or MetaCyc_GH9X_1383_MONOMER

11. Shikimate:pyrroloquinoline-quinone 3-oxidoreductase (MNXR59365_i), EC 1.1.5.8, 1.1.99.25
   3-Dehydroshikimate + pyrroloquinoline quinol(3-) <=> pyrroloquinoline quinone + shikimate  (intracellular)
   Genes: CD31A_1013 or CD31A_1354

12. shikimate:NAD+ 3-oxidoreductase (MNXR56274_i), EC 1.1.1.-, 1.1.1.25, 1.1.1.282
   H(+) + NADH(2-) + 3-Dehydroshikimate <=> shikimate + NAD(+)  (intracellular)
   Genes: CD31A_1013 or CD31A_1354

13. L-phenylalanine:NAD+ oxidoreductase (deaminating) (MNXR7121_i), EC 1.4.1.20, 1.4.1.9
   H2O + NAD(+) + L-phenylalanine <=> H(+) + NADH(2-) + NH4(+) + keto-phenylpyruvate  (intracellular)
   Genes: CD31A_0180 or CD31A_1581 or CD31A_1688

14. chorismate pyruvate-lyase (amino-accepting; anthranilate-forming) (MNXR729_i), EC 4.1.3.27
   H(+) + anthranilate + H2O + pyruvate <=> NH4(+) + chorismate(2-)  (intracellular)
   Genes: CD31A_2374 or CD31A_2375

15. 5-O-(1-Carboxyvinyl)-3-phosphoshikimate phosphate-lyase (chorismate-forming) (MNXR1160_i), EC 4.2.3.5
   chorismate(2-) + phosphate <=> 5-O-(1-carboxylatovinyl)-3-phosphonatoshikimate  (intracellular)
   Genes: CD31A_1353 or MetaCyc_GH9X_1384_MONOMER

16. Phosphoenolpyruvate:3-phosphoshikimate 5-O-(1-carboxyvinyl)-transferase (MNXR4464_i), EC 2.5.1.19
   3-phosphoshikimate + phosphoenolpyruvate <=> 5-O-(1-carboxylatovinyl)-3-phosphonatoshikimate + phosphate  (intracellular)
   Genes: CD31A_0709 or MetaCyc_GH9X_725_MONOMER

17. Chorismate pyruvate-lyase (amino-accepting) (MNXR32743_i), EC 4.1.3.27
   H(+) + anthranilate + pyruvate + L-glutamate <=> chorismate(2-) + L-glutamine zwitterion  (intracellular)
   Genes: CD31A_2374 or CD31A_2375 or MetaCyc_GH9X_2430_MONOMER

18. Chorismate pyruvatemutase (MNXR1159_i), EC 5.4.99.5
   chorismate(2-) <=> prephenate  (intracellular)
   Genes: CD31A_0845 or MetaCyc_GH9X_866_MONOMER

19. L-Phenylalanine:oxygen oxidoreductase (deaminating) (MNXR10200_i), EC 1.4.3.2
   H2O + dioxygen + L-phenylalanine <=> NH4(+) + keto-phenylpyruvate + hydrogen peroxide  (intracellular)
   Genes: CD31A_0180 or CD31A_1581 or CD31A_1688

20. L-Tyrosine:oxygen oxidoreductase (deaminating) (MNXR14134_i), EC 1.4.3.2
   H(+) + H2O + dioxygen + L-tyrosine zwitterion <=> H(+) + NH4(+) + 3-(4-hydroxyphenyl)pyruvate + hydrogen peroxide  (intracellular)
   Genes: CD31A_0180 or CD31A_1581 or CD31A_1688

21. L-tyrosine:pyruvate aminotransferase (MNXR18726_i), EC 2.6.1.58
   pyruvate + L-tyrosine zwitterion <=> 3-(4-hydroxyphenyl)pyruvate + L-alanine zwitterion  (intracellular)
   Genes: CD31A_0180 or CD31A_1581 or CD31A_1688

22. L-phenylalanine:pyruvate aminotransferase (MNXR8072_i), EC 2.6.1.58
   pyruvate + L-phenylalanine <=> keto-phenylpyruvate + L-alanine zwitterion  (intracellular)
   Genes: CD31A_0180 or CD31A_1581 or CD31A_1688

23. L-Phenylalanine:2-oxoglutarate aminotransferase (MNXR32168_i), EC 2.6.1.1, 2.6.1.24, 2.6.1.42, 2.6.1.5, 2.6.1.57, 2.6.1.58, 2.6.1.60, 2.6.1.7, 2.6.1.9
   2-oxoglutarate + L-phenylalanine <=> keto-phenylpyruvate + L-glutamate  (intracellular)
   Genes: CD31A_0180 or CD31A_1581 or CD31A_1688 or MetaCyc_GH9X_262_MONOMER

24. L-serine hydro-lyase (adding indole; L-tryptophan-forming) (MNXR5140_i), EC 4.2.1.122, 4.2.1.20
   H2O + L-tryptophan zwitterion <=> indole + L-serine  (intracellular)
   Genes: CD31A_2373 or CD31A_2381 or CD31A_2382 or MetaCyc_GH9X_2429_MONOMER or MetaCyc_GH9X_2437_MONOMER

25. Phosphoenolpyruvate:D-erythrose-4-phosphate C-(1-carboxyvinyl)transferase (phosphate hydrolysing, 2-carboxy-2-oxoethyl-forming) (MNXR1486_i), EC 2.5.1.54, 4.1.2.15
   H2O + D-erythrose 4-phosphate(2-) + phosphoenolpyruvate <=> 7-phospho-2-dehydro-3-deoxy-D-arabino-heptonate + phosphate  (intracellular)
   Genes: CD31A_1631 or MetaCyc_GH9X_1663_MONOMER

26. 2-Dehydro-3-deoxy-D-arabino-heptonate 7-phosphate phosphate-lyase (cyclyzing) (MNXR1594_i), EC 4.2.3.4, 4.6.1.3
   (-)-3-dehydroquinate + phosphate <=> 7-phospho-2-dehydro-3-deoxy-D-arabino-heptonate  (intracellular)
   Genes: CD31A_1351 or MetaCyc_GH9X_1382_MONOMER

27. N-(5-Phospho-D-ribosyl)anthranilate:pyrophosphate phosphoribosyl-transferase (MNXR55047_i), EC 2.4.2.18
   anthranilate + 5-phosphoribosyl diphosphate <=> diphosphate(3-) + N-(5-phosphonato-beta-D-ribosyl)anthranilate  (intracellular)
   Genes: CD31A_2376 or MetaCyc_GH9X_2431_MONOMER or MetaCyc_GH9X_2432_MONOMER

28. N-(5-Phospho-beta-D-ribosyl)anthranilate ketol-isomerase (MNXR4422_i), EC 5.3.1.24
   N-(5-phosphonato-beta-D-ribosyl)anthranilate <=> 1-(2-carboxylatophenylamino)-1-deoxy-D-ribulose 5-phosphate(3-)  (intracellular)
   Genes: CD31A_1576 or CD31A_2377 or MetaCyc_GH9X_2433_MONOMER

29. 3-Dehydroquinate hydro-lyase (MNXR55233_i), EC 4.2.1.10
   H2O + 3-Dehydroshikimate <=> (-)-3-dehydroquinate  (intracellular)
   Genes: CD31A_1350 or MetaCyc_GH9X_1381_MONOMER

Genes: CD31A_2373, CD31A_2381, CD31A_2382, MetaCyc_GH9X_2429_MONOMER, MetaCyc_GH9X_2437_MONOMER, CD31A_0180, CD31A_1581, CD31A_1688, MetaCyc_GH9X_262_MONOMER, CD31A_1631, MetaCyc_GH9X_1663_MONOMER, CD31A_1353, MetaCyc_GH9X_1384_MONOMER, MetaCyc_GH9X_2438_MONOMER, CD31A_1571, CD31A_2377, MetaCyc_GH9X_1603_MONOMER, MetaCyc_GH9X_2433_MONOMER, CD31A_1576, CD31A_2376, MetaCyc_GH9X_2431_MONOMER, MetaCyc_GH9X_2432_MONOMER, CD31A_2374, CD31A_2375, MetaCyc_GH9X_2430_MONOMER, CD31A_0845, MetaCyc_GH9X_866_MONOMER, CD31A_2272, MetaCyc_GH9X_2325_MONOMER, CD31A_0239, MetaCyc_GH9X_249_MONOMER, CD31A_0709, MetaCyc_GH9X_725_MONOMER, CD31A_1352, MetaCyc_GH9X_1383_MONOMER, CD31A_1013, CD31A_1354, MetaCyc_GH9X_1035_MONOMER, MetaCyc_GH9X_1385_MONOMER, CD31A_1350, MetaCyc_GH9X_1381_MONOMER, CD31A_1351, MetaCyc_GH9X_1382_MONOMER